Lipopolysaccharide biosynthesis in Cutibacterium acnes HL056PA1
Subsystem of AGORA2 Cutibacterium acnes HL056PA1, a genome-scale metabolic model of Cutibacterium acnes HL056PA1, version 2.01. It holds 3 reactions and 4 genes.

1. Glucosyltransferase IV, reversible, EC 2.4.1.-
   phosphate + Sucrose <=> D-Fructose + D-Glucose 1-phosphate  (cytosol)
   Genes: HMPREF9617_RS06350
   MetaNetX MNXR79288

2. D-glycero-D-manno-heptose 1,7-bisphosphate phosphatase, EC 3.1.3.82, 3.1.3.83
   D-Glycero-D-manno-heptose 1,7-bisphosphate + H2O => D-Glycero-D-manno-heptose 1-phosphate + phosphate  (cytosol)
   Genes: WP_032496928.1
   MetaNetX MNXR2786

3. 3-deoxy-manno-octulosonate cytidylyltransferase, EC 2.7.7.38
   CTP + 3-Deoxy-D-manno-2-octulosonate => CMP-3-deoxy-D-manno-octulosonate + Diphosphate  (cytosol)
   Genes: WP_002516978.1 or HMPREF9617_RS10980
   MetaNetX MNXR69298

Genes: HMPREF9617_RS06350, WP_032496928.1, WP_002516978.1, HMPREF9617_RS10980